TBepimetabat2973Balanced (celawson87/reverseEcology): ABC transporter dipeptide (TC 3.A.1.5.2)
Organism: an organism or community that the file does not name
19 reactions and 1 gene.

1. Dipeptide transport via ABC system (met-ala), EC 3.A.1.5.-
   H2O [cytoplasm] + ATP [cytoplasm] + met-L-ala-L [extracellular] → H+ [cytoplasm] + met-L-ala-L [cytoplasm] + Phosphate [cytoplasm] + ADP [cytoplasm]
   Genes: kb|g.236053.CDS.623

2. Dipeptide transport via ABC system (ala-leu), EC 3.6.3.23, 3.A.1.5.-
   H2O [cytoplasm] + ATP [cytoplasm] + Ala-Leu [extracellular] → H+ [cytoplasm] + Phosphate [cytoplasm] + ADP [cytoplasm] + Ala-Leu [cytoplasm]
   Genes: kb|g.236053.CDS.623

3. Gly-Cys ABC transporters, EC 3.A.1.5.-
   H2O [cytoplasm] + ATP [cytoplasm] + Gly-Cys [extracellular] → H+ [cytoplasm] + Phosphate [cytoplasm] + ADP [cytoplasm] + Gly-Cys [cytoplasm]
   Genes: kb|g.236053.CDS.623

4. Gly-Try ABC transporters, EC 3.A.1.5.-
   H2O [cytoplasm] + ATP [cytoplasm] + Gly-Tyr [extracellular] → H+ [cytoplasm] + Phosphate [cytoplasm] + ADP [cytoplasm] + Gly-Tyr [cytoplasm]
   Genes: kb|g.236053.CDS.623

5. Dipeptide transport via ABC system (cgly), EC 3.6.3.23, 3.A.1.5.-
   H2O [cytoplasm] + ATP [cytoplasm] + Cys-Gly [extracellular] → H+ [cytoplasm] + Phosphate [cytoplasm] + ADP [cytoplasm] + Cys-Gly [cytoplasm]
   Genes: kb|g.236053.CDS.623

6. Dipeptide transport via ABC system (ala-glu), EC 3.A.1.5.-
   H2O [cytoplasm] + ATP [cytoplasm] + ala-L-glu-L [extracellular] → H+ [cytoplasm] + Phosphate [cytoplasm] + ADP [cytoplasm] + ala-L-glu-L [cytoplasm]
   Genes: kb|g.236053.CDS.623

7. Dipeptide transport via ABC system (gly-asp), EC 3.6.3.23
   H2O [cytoplasm] + ATP [cytoplasm] + gly-asp-L [extracellular] → H+ [cytoplasm] + Phosphate [cytoplasm] + ADP [cytoplasm] + gly-asp-L [cytoplasm]
   Genes: kb|g.236053.CDS.623

8. Dipeptide transport via ABC system (ala-his), EC 3.6.3.23, 3.A.1.5.-
   H2O [cytoplasm] + ATP [cytoplasm] + Ala-His [extracellular] → H+ [cytoplasm] + Phosphate [cytoplasm] + ADP [cytoplasm] + Ala-His [cytoplasm]
   Genes: kb|g.236053.CDS.623

9. Gly-Leu ABC transporters, EC 3.A.1.5.-
   H2O [cytoplasm] + ATP [cytoplasm] + Gly-Leu [extracellular] → H+ [cytoplasm] + Phosphate [cytoplasm] + ADP [cytoplasm] + Gly-Leu [cytoplasm]
   Genes: kb|g.236053.CDS.623

10. Dipeptide transport via ABC system (ala-asp), EC 3.6.3.23, 3.A.1.5.-
   H2O [cytoplasm] + ATP [cytoplasm] + ala-L-asp-L [extracellular] → H+ [cytoplasm] + Phosphate [cytoplasm] + ADP [cytoplasm] + ala-L-asp-L [cytoplasm]
   Genes: kb|g.236053.CDS.623

11. Dipeptide transport via ABC system (ala-gln), EC 3.6.3.23, 3.A.1.5.-
   H2O [cytoplasm] + ATP [cytoplasm] + Ala-Gln [extracellular] → H+ [cytoplasm] + Phosphate [cytoplasm] + ADP [cytoplasm] + Ala-Gln [cytoplasm]
   Genes: kb|g.236053.CDS.623

12. Dipeptide transport via ABC system (gly-glu)
   H2O [cytoplasm] + ATP [cytoplasm] + gly-glu-L [extracellular] → H+ [cytoplasm] + Phosphate [cytoplasm] + ADP [cytoplasm] + gly-glu-L [cytoplasm]
   Genes: kb|g.236053.CDS.623

13. Dipeptide transport via ABC system (gly-gln), EC 3.6.3.23, 3.A.1.5.-
   H2O [cytoplasm] + ATP [cytoplasm] + Gly-Gln [extracellular] → H+ [cytoplasm] + Phosphate [cytoplasm] + ADP [cytoplasm] + Gly-Gln [cytoplasm]
   Genes: kb|g.236053.CDS.623

14. Dipeptide transport via ABC system (gly-asn), EC 3.A.1.5.-
   H2O [cytoplasm] + ATP [cytoplasm] + gly-asn-L [extracellular] → H+ [cytoplasm] + Phosphate [cytoplasm] + ADP [cytoplasm] + gly-asn-L [cytoplasm]
   Genes: kb|g.236053.CDS.623

15. Dipeptide transport via ABC system (ala-gly), EC 3.6.3.23, 3.A.1.5.-
   H2O [cytoplasm] + ATP [cytoplasm] + L-alanylglycine [extracellular] → H+ [cytoplasm] + Phosphate [cytoplasm] + ADP [cytoplasm] + L-alanylglycine [cytoplasm]
   Genes: kb|g.236053.CDS.623

16. Dipeptide transport via ABC system (gly-met), EC 3.6.3.23, 3.A.1.5.-
   H2O [cytoplasm] + ATP [cytoplasm] + Gly-Met [extracellular] → H+ [cytoplasm] + Phosphate [cytoplasm] + ADP [cytoplasm] + Gly-Met [cytoplasm]
   Genes: kb|g.236053.CDS.623

17. Gly-Phe ABC transporters, EC 3.A.1.5.-
   H2O [cytoplasm] + ATP [cytoplasm] + Gly-Phe [extracellular] → H+ [cytoplasm] + Phosphate [cytoplasm] + ADP [cytoplasm] + Gly-Phe [cytoplasm]
   Genes: kb|g.236053.CDS.623

18. Dipeptide transport via ABC system (ala-thr), EC 3.A.1.5.-
   H2O [cytoplasm] + ATP [cytoplasm] + ala-L-Thr-L [extracellular] → H+ [cytoplasm] + ala-L-Thr-L [cytoplasm] + Phosphate [cytoplasm] + ADP [cytoplasm]
   Genes: kb|g.236053.CDS.623

19. Dipeptide transport via ABC system (gly-pro-L), EC 3.A.1.5.-
   H2O [cytoplasm] + ATP [cytoplasm] + gly-pro-L [extracellular] → H+ [cytoplasm] + Phosphate [cytoplasm] + ADP [cytoplasm] + gly-pro-L [cytoplasm]
   Genes: kb|g.236053.CDS.623